One subsystem of Eubacterium biforme DSM 3989 (cgj-tang/MAMBO_MCMC_run), a genome-scale metabolic model of Holdemanella biformis DSM 3989: 31 reactions and 37 genes.
The model file names no subsystems; reactions are grouped by the subsystem or pathway that their identifiers have in BiGG, VMH, KEGG or MetaCyc, so a group may be only a fragment of its pathway.

1. arabinose-5-phosphate isomerase, EC 5.3.1.13
   D-ribulose 5-phosphate(2-) ⇌ D-Arabinose 5-phosphate  (cytosol)
   Genes: 0000000.0.peg.1406

2. Arbutin 6-phosphate glucohydrolase, EC 3.2.1.86
   Arbutin 6-phosphate + H2O → D-Glucose 6-phosphate + Hydroquinone  (cytosol)
   Genes: 0000000.0.peg.1054

3. phosphoglucomutase, EC 5.4.2.2
   D-Glucose 1-phosphate ⇌ D-Glucose 6-phosphate  (cytosol)

4. alcohol dehydrogenase (glycerol), EC 1.1.1.1
   D-Glyceraldehyde + H+ + NADH ⇌ Glycerol + NAD+  (cytosol)
   Genes: 0000000.0.peg.2243

5. Glycerol dehydrogenase, EC 1.1.1.6
   Glycerol + NAD+ → glycerone + H+ + NADH  (cytosol)
   Genes: 0000000.0.peg.1636

6. glycerol kinase, EC 2.1.4.1
   ATP + Glycerol → ADP + Glycerol 3-phosphate + H+  (cytosol)
   Genes: 0000000.0.peg.298

7. glycerol-3-phosphate dehydrogenase (NADP), EC 1.1.1.94
   Glycerol 3-phosphate + NADP+ ⇌ Dihydroxyacetone phosphate + H+ + NADPH  (cytosol)
   Genes: 0000000.0.peg.1001

8. alcohol dehydrogenase (butanol), EC 1.1.1.-
   butanol + NAD+ ⇌ Butanal + H+ + NADH  (cytosol)
   Genes: 0000000.0.peg.473

9. aldehyde dehydrogenase (acetaldehyde, NAD), EC 1.2.1.3
   acetaldehyde + H2O + NAD+ → acetate + 2 H+ + NADH  (cytosol)
   Genes: 0000000.0.peg.2244

10. Amylomaltase (maltotriose), EC 2.4.1.25
   Maltose + maltotriose → D-glucose + Maltotetraose  (cytosol)
   Genes: 0000000.0.peg.1471

11. Amylomaltase (maltotetraose), EC 2.4.1.25
   Maltose + Maltotetraose → D-glucose + maltopentaose  (cytosol)
   Genes: 0000000.0.peg.1471

12. Amylomaltase (maltopentaose), EC 2.4.1.25
   Maltose + maltopentaose → D-glucose + Maltohexaose  (cytosol)
   Genes: 0000000.0.peg.1471

13. Amylomaltase (maltohexaose), EC 2.4.1.25
   Maltose + Maltohexaose → D-glucose + maltoheptaose  (cytosol)
   Genes: 0000000.0.peg.1471

14. N-acetylmannosamine 6-phosphate epimerase, EC 5.1.3.9
   N-acetyl-D-mannosamine 6-phosphate(2-) ⇌ N-acetyl-D-glucosamine 6-phosphate(2-)  (cytosol)
   Genes: 0000000.0.peg.1891 or 0000000.0.peg.2228

15. N-acetylglucosamine-6-phosphate deacetylase, EC 3.5.1.25
   N-acetyl-D-glucosamine 6-phosphate(2-) + H2O → acetate + D-Glucosamine 6-phosphate  (cytosol)
   Genes: 0000000.0.peg.272

16. glucosamine-6-phosphate deaminase, EC 3.5.99.6
   D-Glucosamine 6-phosphate + H2O → D-Fructose 6-phosphate + Ammonium  (cytosol)
   Genes: 0000000.0.peg.30

17. mannose-6-phosphate isomerase, EC 5.3.1.8
   D-Mannose 6-phosphate ⇌ D-Fructose 6-phosphate  (cytosol)
   Genes: 0000000.0.peg.1495 or 0000000.0.peg.1815 or 0000000.0.peg.936

18. 6-phospho-beta-glucosidase, EC 3.2.1.86
   6-Phospho-beta-D-glucosyl-(1,4)-D-glucose + H2O → D-Glucose 6-phosphate + D-glucose  (cytosol)
   Genes: 0000000.0.peg.1054

19. fructose-1-phosphate kinase, EC 2.7.1.56
   ATP + D-Fructose 1-phosphate → ADP + D-Fructose 1,6-bisphosphate + H+  (cytosol)
   Genes: 518637.5.peg.2261

20. 3-hydroxyadipyl-CoA dehydrogenase (NADH), EC 1.1.1.35
   (3S)-3-Hydroxyadipyl-CoA + NAD+ → H+ + NADH + 3-Oxoadipyl-CoA  (cytosol)
   Genes: 0000000.0.peg.1241

21. b-galactosidase, EC 3.2.1.23
   H2O + Lactose → D-Galactose + D-glucose  (cytosol)
   Genes: 0000000.0.peg.128 and 0000000.0.peg.129

22. lacaldehyde reductase (S-propane-1,2-diol forming), EC 1.1.1.77
   H+ + (S)-lactaldehyde + NADH ⇌ (S)-propane-1,2-diol + NAD+  (cytosol)
   Genes: 0000000.0.peg.1895

23. 2-Oxobutanoate formate lyase, EC 2.3.1.54
   2-Oxobutanoate + CoA → Formate + Propanoyl-CoA  (cytosol)
   Genes: 0000000.0.peg.1666 or 0000000.0.peg.1676 or 0000000.0.peg.1792 or 0000000.0.peg.1894 or 0000000.0.peg.483

24. Phosphate acetyltransferase, EC 2.3.1.8
   phosphate + Propanoyl-CoA → CoA + Propanoyl phosphate  (cytosol)
   Genes: 0000000.0.peg.839

25. Propionate kinase, EC 2.7.2.1
   ADP + Propanoyl phosphate ⇌ ATP + propionate  (cytosol)
   Genes: 0000000.0.peg.1923

26. Phosphofructokinase, EC 2.7.1.11
   ATP + D-Tagatose 6-phosphate → ADP + H+ + D-Tagatose 1,6-biphosphate  (cytosol)
   Genes: 0000000.0.peg.2261 or 0000000.0.peg.851

27. phosphomannomutase, EC 5.4.2.8
   D-Mannose 1-phosphate ⇌ D-Mannose 6-phosphate  (cytosol)
   Genes: 0000000.0.peg.2038

28. phosphopentomutase, EC 5.4.2.7
   alpha-D-Ribose 1-phosphate ⇌ alpha-D-Ribose 5-phosphate  (cytosol)
   Genes: 0000000.0.peg.1767 or 0000000.0.peg.303

29. tartronate semialdehyde reductase, EC 1.1.1.60
   2-Hydroxy-3-oxopropanoate + H+ + NADH ⇌ D-glycerate + NAD+  (cytosol)
   Genes: 0000000.0.peg.1363

30. UDPglucose 4-epimerase, EC 5.1.3.2
   UDPglucose ⇌ UDP-D-galactose(2-)  (cytosol)
   Genes: 0000000.0.peg.137 or 0000000.0.peg.1821 or 0000000.0.peg.965

31. UDPglucose--hexose-1-phosphate uridylyltransferase, EC 2.7.7.12
   (2R,3R,4S,5R,6R)-3,4,5-trihydroxy-6-(hydroxymethyl)oxan-2-yl phosphate + UDPglucose ⇌ D-Glucose 1-phosphate + UDP-D-galactose(2-)  (cytosol)

Subsystem: Alternate Carbon Metabolism